iYLW1028 (Fxe/biomodels): Reactions with no subsystem (part 4 of 6)
Organism: an organism or community that the file does not name
1085 reactions and 848 genes.

- 2 ATP C10H12N5O13P3 + gln-L + H2O + Bicarbonate => 2 ADP C10H12N5O10P2 + Carbamoyl phosphate + glu-L + H+ + Phosphate in the cytosol. carbamoyl-phosphate synthase (carA:carB), encoded by ACPL_6475 and ACPL_6474.
- ATP C10H12N5O13P3 + CO2 + Ammonium <=> ADP C10H12N5O10P2 + Carbamoyl phosphate + H+ in the cytosol. ATP carbamate phosphotransferase, encoded by ACPL_3997.
- cyalan + glu-L => ggbaal + H2O in the cytosol. 5-Glutamyl-peptide amino-acid 5-glutamyltransferase, encoded by ACPL_733 or ACPL_6641.
- cyalan + glu-L + H+ => CO2 + gg3atle + H2O in the cytosol. 5-Glutamyl-peptide amino-acid 5-glutamyltransferase, encoded by ACPL_733 or ACPL_6641.
- Reduced glutathione + H2O <=> Cys Gly + glu-L in the cytosol. glutathione hydralase periplasmic, encoded by ACPL_733 or ACPL_6641.
- Chorismate + gln-L <=> 4-amino-4-deoxychorismate + glu-L in the cytosol. chorismate L-glutamine aminotransferase, encoded by ACPL_4410 or ACPL_167 or ACPL_167.
- 4-amino-4-deoxychorismate => 4-Aminobenzoate + H+ + Pyruvate in the cytosol. 4-amino-4-deoxychorismate pyruvate-lyase, encoded by ACPL_7954.
- 4-Aminobenzoate + 6-hydroxymethyl dihydropterin => Dihydropteroate + H2O in the cytosol. dihydropteroate synthase (folP), encoded by ACPL_8079.
- ATP C10H12N5O13P3 + Dihydropteroate + glu-L => ADP C10H12N5O10P2 + 7,8-Dihydrofolate + H+ + Phosphate in the cytosol. 7 8-dihydropteroate L-glutamate ligase ADP-forming, encoded by ACPL_1361.
- 7,8-Dihydrofolate + H+ + NADPH => NADP+ + 5,6,7,8-Tetrahydrofolate in the cytosol. 5 6 7 8-Tetrahydrofolate NADP oxidoreductase, encoded by (ACPL_395 and ACPL_396) or ACPL_2975 or ACPL_4301 or ACPL_4485 or ACPL_4899 or ACPL_7079.
- ATP C10H12N5O13P3 + glu-L + 5,6,7,8-Tetrahydrofolate => ADP C10H12N5O10P2 + H+ + Phosphate + Tetrahydrofolyl Glu 2 in the cytosol. Tetrahydrofolate L-glutamate gamma-ligase ADP-forming, encoded by ACPL_1361.
- 10-Formyltetrahydrofolate + N1-(5-Phospho-D-ribosyl)glycinamide <=> N2-Formyl-N1-(5-phospho-D-ribosyl)glycinamide + H+ + 5,6,7,8-Tetrahydrofolate in the cytosol. phosphoribosylglycinamide formyltransferase 1, encoded by ACPL_896.
- ATP C10H12N5O13P3 + N2-Formyl-N1-(5-phospho-D-ribosyl)glycinamide + gln-L + H2O => ADP C10H12N5O10P2 + 2-(Formamido)-N1-(5-phospho-D-ribosyl)acetamidine + glu-L + H+ + Phosphate in the cytosol. phosphoribosylformylglycinamidine synthase, encoded by ACPL_233 or ACPL_232.
- ATP C10H12N5O13P3 + 2-(Formamido)-N1-(5-phospho-D-ribosyl)acetamidine => ADP C10H12N5O10P2 + 5-amino-1-(5-phospho-D-ribosyl)imidazole + H+ + Phosphate in the cytosol. phosphoribosylformylglycinamidine cyclo-ligase, encoded by ACPL_237.
- 5-amino-1-(5-phospho-D-ribosyl)imidazole + H2O => 4-Amino-5-hydroxymethyl-2-methylpyrimidine + Glycolaldehyde + 2 H+ + 0.5 O2 + Phosphate in the cytosol. thiamine biosynthesis protein ThiC, encoded by ACPL_823.
- 4-Amino-5-hydroxymethyl-2-methylpyrimidine + ATP C10H12N5O13P3 => 4-Amino-2-methyl-5-phosphomethylpyrimidine + ADP C10H12N5O10P2 in the cytosol. hydroxymethylpyrimidine/phosphomethylpyrimidine kinase, encoded by ACPL_822.
- 4-Amino-2-methyl-5-phosphomethylpyrimidine + ATP C10H12N5O13P3 => 2-Methyl-4-amino-5-hydroxymethylpyrimidine diphosphate + ADP C10H12N5O10P2 in the cytosol. hydroxymethylpyrimidine/phosphomethylpyrimidine kinase, encoded by ACPL_822.
- 2-Methyl-4-amino-5-hydroxymethylpyrimidine diphosphate + 4-Methyl-5-(2-phosphoethyl)-thiazole + H+ => Diphosphate + Thiamin monophosphate in the cytosol. 2-Methyl-4-amino-5-hydroxymethylpyrimidine-diphosphate 4-methyl-5-, encoded by ACPL_975 and ACPL_976.
- ATP C10H12N5O13P3 + Thiamin monophosphate => ADP C10H12N5O10P2 + Thiamine diphosphate in the cytosol. thiamin-phosphate phosphotransferase, encoded by ACPL_7331.
- Glycolaldehyde + H2O + NAD+ => Glycolate + 2 H+ + NADH in the cytosol. glycolaldehyde dehydrogenase, no gene assigned.
- Glycolate + O2 => Glyoxylate + Hydrogen peroxide in the cytosol. glycolate oxidase (glcD), encoded by ACPL_3079 or ACPL_3077.
- Glycolate + Ubiquinone-8 => Glyoxylate + Ubiquinol-8 in the cytosol. (S)-2-hydroxy-acid oxidase, encoded by ACPL_3077 or ACPL_1974.
- 2-Oxobutanoate + ala-L + Glycolaldehyde => Pyridoxine in the cytosol. spontaneous, no gene assigned.
- Hydrogen peroxide + Pyridoxal <=> O2 + Pyridoxine in the cytosol. Pyridoxine 5-phosphate:oxygen oxidoreductase, encoded by ACPL_1809 or ACPL_1809 or ACPL_550.
- ATP C10H12N5O13P3 + Pyridoxine => ADP C10H12N5O10P2 + Pyridoxine 5'-phosphate in the cytosol. ATP pyridoxal 5'-phosphotransferase, encoded by ACPL_3293.
- O2 + Pyridoxine 5'-phosphate => Hydrogen peroxide + Pyridoxal 5'-phosphate in the cytosol. Pyridoxine 5-phosphate oxygen oxidoreductase deaminating, encoded by ACPL_1809 or ACPL_1809 or ACPL_550.
- 5-amino-1-(5-phospho-D-ribosyl)imidazole + CO2 => 5-amino-1-(5-phospho-D-ribosyl)imidazole-4-carboxylate + H+ in the cytosol. 1-5-Phospho-D-ribosyl-5-amino-4-imidazolecarboxylate carboxy-lyase, encoded by ACPL_5385 and ACPL_5386.
- 5-amino-1-(5-phospho-D-ribosyl)imidazole + ATP C10H12N5O13P3 + Bicarbonate => 5-amino-1-(5-phospho-D-ribosyl)imidazole-4-carboxylate + ADP C10H12N5O10P2 + H+ + Phosphate in the cytosol. NCAIR synthetase and NCAIR mutase, encoded by ACPL_7782 and ACPL_7783.
- ATP C10H12N5O13P3 + glu-L + H+ + TRNA (Glu) => AMP C10H12N5O7P + L-Glutamyl-tRNA(Glu) + Diphosphate in the cytosol. nondiscriminating glutamyl-tRNA synthetase, encoded by ACPL_1530.
- L-Glutamyl-tRNA(Glu) + H+ + NADPH <=> L-Glutamate 1-semialdehyde + NADP+ + TRNA (Glu) in the cytosol. L-glutamate-semialdehyde NADP, encoded by ACPL_7863.
- 5-Amino-4-oxopentanoate <=> L-Glutamate 1-semialdehyde in the cytosol. S-4-Amino-5-oxopentanoate 4 5-aminomutase, encoded by ACPL_2141 or ACPL_404.
- 2 ATP C10H12N5O13P3 + 2 gln-L + H2O + Hydrogenobyrinate <=> 2 ADP C10H12N5O10P2 + 2 glu-L + Hydrogenobyrinate a,c diamide + Diphosphate in the cytosol. Hydrogenobyrinate <=> Hydrogenobyrinate a c diamide, encoded by ACPL_1301 or ACPL_5302.
- DTDP-4-dehydro-6-deoxy-D-glucose + glu-L <=> 2-Oxoglutarate + DTDP-4-amino-4,6-dideoxy-D-galactose in the cytosol. dTDP-4-keto-6-deoxy-glucose 4-aminotransferase, encoded by ACPL_3667.
- 2-Oxoglutarate + H+ + Isochorismate => CO2 + succyca in the cytosol. 2-succinyl-5-enolpyruvyl-6-hydroxy-3-cyclohexene-1-carboxylic-acid synthase, no gene assigned.
- succyca => 2-Succinyl-6-hydroxy-2,4-cyclohexadiene-1-carboxylate + Pyruvate in the cytosol. 2-succinyl-6-hydroxy-2,4-cyclohexadiene-1-carboxylate synthase, encoded by ACPL_5975.
- 2-Succinyl-6-hydroxy-2,4-cyclohexadiene-1-carboxylate => H2O + O-Succinylbenzoate in the cytosol. O-succinylbenzoate synthase, encoded by ACPL_2332.
- ATP C10H12N5O13P3 + CoA + O-Succinylbenzoate => ADP C10H12N5O10P2 + Phosphate + O-Succinylbenzoyl-CoA in the cytosol. o-succinylbenzoate?CoA ligase, no gene assigned.
- H+ + O-Succinylbenzoyl-CoA => dinacoa + H2O in the cytosol. 1,4-dihydroxy-2-naphthoyl-CoA synthase, no gene assigned.
- dinacoa + H2O => CoA + 1,4-Dihydroxy-2-naphthoate + H+ in the cytosol. 1,4-dihydroxy-2-naphthoyl-CoA hydrolase, no gene assigned.
- 2-Oxoglutarate + O2 + Taurine => Aminoacetaldehyde C2H5NO + CO2 + Sulfite + Succinate in the cytosol. Taurine 2-oxoglutarate O2 oxidoreductase sulfite-forming, encoded by ACPL_2388.
- Aminoacetaldehyde C2H5NO + H2O + NAD+ <=> Glycine + 2 H+ + NADH in the cytosol. aldehyde dehydrogenase aminoacetaldehyde NAD, encoded by ACPL_7230 or (ACPL_1056 and ACPL_7756) or ACPL_1056.
- gly-leu-L + H2O <=> Glycine + leu-L in the cytosol. Gly-Leu aminopeptidase, encoded by ACPL_1323 or ACPL_1381 or ACPL_1620 or ACPL_2606 or ACPL_3330 or ACPL_804 or ACPL_7224 or ACPL_7286 or ACPL_7483 or ACPL_7843.
- gly-phe-L + H2O <=> Glycine + phe-L in the cytosol. Gly-Phe aminopeptidase, encoded by ACPL_1323 or ACPL_1381 or ACPL_1620 or ACPL_2606 or ACPL_3330 or ACPL_804 or ACPL_7224 or ACPL_7286 or ACPL_7483 or ACPL_7843.
- gly-tyr + H2O <=> Glycine + tyr-L in the cytosol. Gly-Try aminopeptidase, encoded by ACPL_1323 or ACPL_1381 or ACPL_1620 or ACPL_2606 or ACPL_3330 or ACPL_804 or ACPL_7224 or ACPL_7286 or ACPL_7483 or ACPL_7843.
- Glycine => 3 H+ + lmgly in the cytosol. glycine oxidase, encoded by ACPL_818.
- ATP C10H12N5O13P3 + Glycine + 5-Phospho-beta-D-ribosylamine <=> ADP C10H12N5O10P2 + N1-(5-Phospho-D-ribosyl)glycinamide + H+ + Phosphate in the cytosol. 5-Phospho-D-ribosylamine glycine ligase ADP-forming, encoded by ACPL_227.
- N1-(5-Phospho-D-ribosyl)glycinamide + H2O + 5,10-Methenyltetrahydrofolate => N2-Formyl-N1-(5-phospho-D-ribosyl)glycinamide + 2 H+ + 5,6,7,8-Tetrahydrofolate in the cytosol. phosphoribosylglycinamide formyltransferase 1, encoded by ACPL_896.
- Glycine + H2O + NAD+ => Glyoxylate + H+ + NADH + Ammonium in the cytosol. alanine dehydrogenase (ald), encoded by ACPL_5389.
- cpd-659 + H+ <=> CO2 + H2O + phe-L in the cytosol. L-arogenate hydro-lyase, encoded by ACPL_8304.
- H2O + leu-L + NAD+ <=> 4-Methyl-2-oxopentanoate + H+ + NADH + Ammonium in the cytosol. L-leucine NAD oxidoreductasedeaminating, encoded by ACPL_241 or ACPL_4325.
- 4-Methyl-2-oxopentanoate + CoA + NAD+ => CO2 + Isovaleryl-CoA + NADH in the cytosol. 2-oxoisovalerate dehydrogenase (acylating; 4-methyl-2-oxopentaoate), encoded by (ACPL_2053 and ACPL_4867 and ACPL_194 and ACPL_1617) or ACPL_1616.
- FAD + Isovaleryl-CoA <=> 3-Methylbut-2-enoyl-CoA + FADH2 in the cytosol. 3-Methylbutanoyl-CoA acceptor 2 3-oxidoreductase, encoded by ACPL_149 or ACPL_5740.
- 3-Methylbut-2-enoyl-CoA + ATP C10H12N5O13P3 + Bicarbonate <=> 3-Methylglutaconyl-CoA + ADP C10H12N5O10P2 + H+ + Phosphate in the cytosol. 3-Methylcrotonoyl-CoA carbon-dioxide ligase ADP-forming, encoded by ACPL_7727 or (ACPL_144 and ACPL_3156 and ACPL_8106) or (ACPL_144 and ACPL_148) or (ACPL_144 and ACPL_8105 and ACPL_8106).
- Hydroxymethylglutaryl CoA C27H39N7O20P3S <=> 3-Methylglutaconyl-CoA + H2O in the cytosol. S-3-Hydroxy-3-methylglutaryl-CoA hydro-lyase, encoded by ACPL_1402.
- 3 Reduced ferredoxin + 7 H+ + Sulfite => 3 Oxidized ferredoxin + 3 H2O + Hydrogen sulfide in the cytosol. Hydrogen-sulfide ferredoxin oxidoreductase, encoded by ACPL_7562.
- Oxidized ferredoxin + NADPH <=> Reduced ferredoxin + H+ + NADP+ in the cytosol. Ferredoxin NADP oxidoreductase, encoded by ACPL_4665.
- 6 Reduced ferredoxin + 8 H+ + Nitrite => 6 Oxidized ferredoxin + 2 H2O + Ammonium in the cytosol. nitrite/sulphite reductase, encoded by ACPL_7562.
- Hydrogen sulfide + O-Succinyl-L-homoserine => H+ + hcys-L + Succinate in the cytosol. cystathionine gamma-synthase (metB), encoded by ACPL_1038 or ACPL_964.
- 5-Methyltetrahydrofolate + hcys-L => met-L + 5,6,7,8-Tetrahydrofolate in the cytosol. 5-Methyltetrahydrofolate L-homocysteine S-methyltransferase, encoded by ACPL_1947 or ACPL_5314.
- H2O + met-L + Oxidized thioredoxin <=> L Methionine S oxide + Reduced thioredoxin in the cytosol. L-methionine R-oxide reductase (trdrd), encoded by ACPL_962 or ACPL_962.
- O Acetyl L homoserine + Reduced thioredoxin + Thiosulfate => Acetate + hcys-L + Sulfite + Oxidized thioredoxin in the cytosol. cystathionine gamma-synthase (metB), encoded by ACPL_1038 or ACPL_964.
- H+ + NADPH + Oxidized thioredoxin <=> NADP+ + Reduced thioredoxin in the cytosol. TRDR(thioredoxin reductase (NADPH)), encoded by ACPL_3583 or ACPL_5513 or ACPL_6856 or ACPL_8371.
- GDP C10H12N5O11P2 + Reduced thioredoxin => DGDP C10H12N5O10P2 + H2O + Oxidized thioredoxin in the cytosol. ribonucleoside-diphosphate reductase subunit alpha, encoded by ACPL_649.
- ATP C10H12N5O13P3 + DGDP C10H12N5O10P2 => ADP C10H12N5O10P2 + DGTP C10H12N5O13P3 in the cytosol. nucleoside-diphosphate kinase, encoded by ACPL_1365.
- DGTP C10H12N5O13P3 + H2O => DGMP C10H12N5O7P + Diphosphate in the cytosol. dITP/XTP pyrophosphatase, encoded by ACPL_1172.
- DGMP C10H12N5O7P + H2O => Deoxyguanosine + H+ + Phosphate in the cytosol. 2'-Deoxyguanosine 5'-monophosphate phosphohydrolase, encoded by ACPL_680 or ACPL_888.
- DGTP C10H12N5O13P3 + H2O => Deoxyguanosine + H+ + Inorganic triphosphate in the cytosol. dGTP triphosphohydrolase, encoded by ACPL_1452 or ACPL_7063.
- H2O + pmnie + Oxidized thioredoxin <=> pmoxd + Reduced thioredoxin in the cytosol. peptide-methionine thioredoxin-disulfide S-oxidoreductase, encoded by ACPL_7078.
- CDP C9H12N3O11P2 + Reduced thioredoxin => DCDP C9H12N3O10P2 + H2O + Oxidized thioredoxin in the cytosol. 2'-Deoxycytidine diphosphate:oxidized-thioredoxin 2'-oxidoreductase, encoded by ACPL_649 or ACPL_650 or ACPL_7148.
- ATP C10H12N5O13P3 + DCDP C9H12N3O10P2 => ADP C10H12N5O10P2 + DCTP C9H12N3O13P3 in the cytosol. nucleoside-diphosphate kinase, encoded by ACPL_1365.
- DCTP C9H12N3O13P3 + H2O => DCMP C9H12N3O7P + Diphosphate in the cytosol. ucleoside triphosphate pyrophosphohydrolase, encoded by ACPL_929.
- ATP C10H12N5O13P3 + DCMP C9H12N3O7P <=> ADP C10H12N5O10P2 + DCDP C9H12N3O10P2 in the cytosol. cytidylate kinase, encoded by ACPL_6312.
- DCMP C9H12N3O7P + H2O => Deoxycytidine + H+ + Phosphate in the cytosol. 2'-Deoxycytidine 5'-monophosphate phosphohydrolase, encoded by ACPL_680 or ACPL_888.
- Deoxycytidine + H2O + H+ => Deoxyuridine + Ammonium in the cytosol. cytidine deaminase, encoded by ACPL_7768.
- ATP C10H12N5O13P3 + Deoxyuridine <=> ADP C10H12N5O10P2 + DUMP C9H11N2O8P in the cytosol. ATP deoxyuridine 5'-phosphotransferase, encoded by ACPL_5558 or ACPL_8201.
- DUMP C9H11N2O8P + 5,10-Methylenetetrahydrofolate <=> 7,8-Dihydrofolate + DTMP C10H13N2O8P in the cytosol. thymidylate synthase, encoded by ACPL_7080.
- 7,8-Dihydrofolate + NADP+ <=> Folate + H+ + NADPH in the cytosol. Dihydrofolate NADP oxidoreductase, encoded by (ACPL_395 and ACPL_396) or ACPL_2975 or ACPL_4301 or ACPL_4485 or ACPL_4899 or ACPL_7079.
- Folate + 3 H+ + NADPH => NADP+ + 5,6,7,8-Tetrahydrofolate in the cytosol. 5,6,7,8-tetrahydrofolate:NADP + oxidoreductase, encoded by (ACPL_395 and ACPL_396) or ACPL_2975 or ACPL_4301 or ACPL_4485 or ACPL_4899 or ACPL_7079.
- ATP C10H12N5O13P3 + Thymidine <=> ADP C10H12N5O10P2 + DTMP C10H13N2O8P in the cytosol. ATP thymidine 5'-phosphotransferase, encoded by ACPL_5558 or ACPL_8201.
- DTMP C10H13N2O8P + H2O => H+ + Phosphate + Thymidine in the cytosol. Thymidylate 5'-phosphohydrolase, encoded by ACPL_680 or ACPL_888.
- ATP C10H12N5O13P3 + DTMP C10H13N2O8P <=> ADP C10H12N5O10P2 + DTDP C10H13N2O11P2 in the cytosol. ATP dTMP phosphotransferase, encoded by ACPL_494 or ACPL_974.
- ATP C10H12N5O13P3 + DTDP C10H13N2O11P2 => ADP C10H12N5O10P2 + DTTP C10H13N2O14P3 in the cytosol. nucleoside-diphosphate kinase, encoded by ACPL_1365.
- DTTP C10H13N2O14P3 + H2O => DTMP C10H13N2O8P + Diphosphate in the cytosol. ucleoside triphosphate pyrophosphohydrolase, encoded by ACPL_929.
- DTTP C10H13N2O14P3 + NAD+ <=> DTDP C10H13N2O11P2 + NADP+ in the cytosol. NAD kinase dTTP, encoded by ACPL_6354 or ACPL_6857.
- DTTP C10H13N2O14P3 + D-Glucose 1-phosphate <=> DTDPglucose + Diphosphate in the cytosol. dTTP alpha-D-glucose-1-phosphate thymidylyltransferase, encoded by ACPL_3682.
- DTDPglucose <=> dtdpgalt in the cytosol. UDP-glucose 4-epimerase, encoded by ACPL_7778 or ACPL_7778 or ACPL_7871 or ACPL_4710.
- DTDPglucose <=> DTDP-4-dehydro-6-deoxy-D-glucose + H2O in the cytosol. dTDPglucose 4 6-hydro-lyase, encoded by ACPL_3096 or ACPL_3681.
- DTDP-4-dehydro-6-deoxy-D-glucose + 2 H+ => DTDP-L-rhamnose in the cytosol. dTDP-4-dehydro-6-deoxy-D-glucose 3,5-epimerase, encoded by ACPL_3098.
- DTDP-L-rhamnose + NADP+ <=> DTDP-4-dehydro-6-deoxy-L-mannose + H+ + NADPH in the cytosol. dTDP-6-deoxy-L-mannose NADP 4-oxidoreductase, encoded by ACPL_3095 or ACPL_3183 or ACPL_4291.
- DTDP-4-dehydro-6-deoxy-D-glucose => DTDP-4-dehydro-6-deoxy-L-mannose in the cytosol. dTDP-4-dehydro-6-deoxy-D-glucose 3 5-epimerase, encoded by ACPL_3098.
- ATP C10H12N5O13P3 + DUMP C9H11N2O8P <=> ADP C10H12N5O10P2 + DUDP C9H11N2O11P2 in the cytosol. dTMP kinase, encoded by ACPL_494.
- ATP C10H12N5O13P3 + DUDP C9H11N2O11P2 => ADP C10H12N5O10P2 + DUTP C9H11N2O14P3 in the cytosol. nucleoside-diphosphate kinase, encoded by ACPL_1365.
- DUTP C9H11N2O14P3 + H2O => DUMP C9H11N2O8P + Diphosphate in the cytosol. dITP/XTP pyrophosphatase, encoded by ACPL_1172.
- DUMP C9H11N2O8P + H2O => Deoxyuridine + H+ + Phosphate in the cytosol. 5'-nucleotidase dUMP, encoded by ACPL_1512 or ACPL_680 or ACPL_888.
- DCTP C9H12N3O13P3 + H2O + H+ => DUTP C9H11N2O14P3 + Ammonium in the cytosol. dCTP deaminase, encoded by ACPL_177.
- 3'-Phosphoadenylyl sulfate + Reduced thioredoxin => Adenosine 3',5'-bisphosphate + Sulfite + Oxidized thioredoxin in the cytosol. phosphoadenosine phosphosulfate reductase, encoded by ACPL_7560.
- Hydrogen peroxide + Reduced thioredoxin => 2 H2O + Oxidized thioredoxin in the cytosol. hydrogen peroxide reductase thioredoxin, encoded by ACPL_7828 or ACPL_8372.
- ATP C10H12N5O13P3 + H2O + met-L => S-Adenosyl-L-methionine + Phosphate + Diphosphate in the cytosol. S-adenosylmethionine synthetase, encoded by ACPL_6466.
- S-Adenosyl-L-methionine + pe => S-Adenosyl-L-homocysteine + H+ + pme in the cytosol. phosphatidylethanolamine N-methyltransferase, encoded by ACPL_1557.
- 8-Amino-7-oxononanoate + S-Adenosyl-L-methionine <=> S-Adenosyl-4-methylthio-2-oxobutanoate + 7,8-Diaminononanoate in the cytosol. S-Adenosyl-L-methionine 8-amino-7-oxononanoate aminotransferase, encoded by ACPL_6472.
- ATP C10H12N5O13P3 + CO2 + 7,8-Diaminononanoate <=> ADP C10H12N5O10P2 + Dethiobiotin + 3 H+ + Phosphate in the cytosol. 7 8-Diaminononanoate carbon-dioxide cyclo-ligase, encoded by ACPL_7041.
- S-Adenosyl-L-methionine + Dethiobiotin + Sulfur => Biotin + dad-5 + H+ + met-L in the cytosol. biotin synthetase, encoded by ACPL_7043.
- ATP C10H12N5O13P3 + Biotin + H+ => Biotinyl 5 AMP + Diphosphate in the cytosol. biotin-[acetyl-CoA carboxylase] synthetase, encoded by ACPL_7716.
- apocae + Biotinyl 5 AMP => AMP C10H12N5O7P + btn_cbxl in the cytosol. biotin-[acetyl-CoA carboxylase] synthetase, encoded by ACPL_7716.
- 2 S-Adenosyl-L-methionine + c80acp + 2 suldo <=> 2 dad-5 + lipacp + 2 met-L in the cytosol. lipoic acid synthetase, encoded by ACPL_1610.
- H2O + met-L => 2-Oxobutanoate + Methanethiol + Ammonium in the cytosol. L-methionine methanethiol-lyase (deaminating;2-oxobutanoate-forming), encoded by ACPL_964.
- Hydrogen peroxide + met-L => H2O + L methionine R oxide in the cytosol. L-methionine R-oxide (H2O2), encoded by ACPL_962.
- S-Adenosyl-L-methionine + Precorrin 3B => S-Adenosyl-L-homocysteine + 2 H+ + Precorrin 4 in the cytosol. S-Adenosyl-L-methionine precorrin-3B C17-methyltransferase, encoded by ACPL_6901.
- S-Adenosyl-L-methionine + Precorrin 4 => S-Adenosyl-L-homocysteine + H+ + Precorrin 5 in the cytosol. S-adenosyl-L-methionine precorrin-4 C11 methyltransferase, encoded by ACPL_6994.
- 2 S-Adenosyl-L-methionine + Coproporphyrinogen III => 2 CO2 + 2 dad-5 + 2 met-L + Protoporphyrinogen IX in the cytosol. putative oxygen-independent coproporphyrinogen III oxidase, encoded by ACPL_1403.
- 3 O2 + 2 Protoporphyrinogen IX <=> 6 H2O + 2 Protoporphyrin in the cytosol. Protoporphyrinogen-IX oxygen oxidoreductase, encoded by ACPL_7085.
- S-Adenosyl-L-methionine + delle => VitaminK1 + S-Adenosyl-L-homocysteine + H+ in the cytosol. ubiquinone/menaquinone biosynthesis methyltransferase, encoded by ACPL_442.
- 2-Demethylmenaquinol 8 + S-Adenosyl-L-methionine => S-Adenosyl-L-homocysteine + H+ + Menaquinol 8 in the cytosol. ubiquinone/menaquinone biosynthesis methyltransferase, encoded by ACPL_442.
- DTDP-4-amino-4,6-dideoxy-D-galactose + ndpvnol7p => ADP C10H12N5O10P2 + dtdpase7p + Phosphate in the cytosol. glycosyltransferase?, encoded by ACPL_3669 and ACPL_3672.
- dtdpase7p + Maltose => acar7p + DTDP C10H13N2O11P2 + 4 H+ in the cytosol. rxsp1014, encoded by ACPL_3672 and ACPL_3673.
- acar7p => comc7p in the cytosol. rxsp1033, encoded by ACPL_6622.
- 10-Formyltetrahydrofolate + ATP C10H12N5O13P3 + glu-L => ADP C10H12N5O10P2 + fthfglu + H+ + Phosphate in the cytosol. 10-Formyltetrahydrofolate L-glutamate ligase ADP-forming, encoded by ACPL_1361.
- 4-Aminobenzoate + 6-hydroxymethyl-dihydropterin pyrophosphate => Dihydropteroate + Diphosphate in the cytosol. dihydropteroate synthase, encoded by ACPL_8079.
- gln-L + 5-[(5-phospho-1-deoxyribulos-1-ylamino)methylideneamino]-1-(5-phosphoribosyl)imidazole-4-carboxamide => 5-Amino-1-(5-Phospho-D-ribosyl)imidazole-4-carboxamide + D-erythro-1-(Imidazol-4-yl)glycerol 3-phosphate + glu-L + H+ in the cytosol. glutamine amidotransferase (hisH):cyclase (hisF), encoded by ACPL_1782 and ACPL_1785.
- D-erythro-1-(Imidazol-4-yl)glycerol 3-phosphate => H2O + 3-(Imidazol-4-yl)-2-oxopropyl phosphate in the cytosol. imidazoleglycerol-phosphate dehydratase, encoded by ACPL_1781.
- Chorismate + gln-L => Anthranilate + glu-L + H+ + Pyruvate in the cytosol. anthranilate synthase component I, encoded by ACPL_1803.
- Anthranilate + 3 H+ + NADH + O2 => Catechol + CO2 + NAD+ + Ammonium in the cytosol. Benzene 1,2-dioxygenase system ferredoxin subunit, encoded by ACPL_1873.
- ATP C10H12N5O13P3 + gln-L + H2O + Xanthosine 5'-phosphate => AMP C10H12N5O7P + glu-L + GMP C10H12N5O8P + H+ + Diphosphate in the cytosol. Xanthosine-5'-phosphate L-glutamine amido-ligase AMP-forming, encoded by ACPL_1569 or ACPL_3389 or ACPL_873.
- ATP C10H12N5O13P3 + GMP C10H12N5O8P <=> ADP C10H12N5O10P2 + GDP C10H12N5O11P2 in the cytosol. guanylate kinase, encoded by ACPL_6469.
- gln-L + H2O + 5-Phospho-alpha-D-ribose 1-diphosphate => glu-L + Diphosphate + 5-Phospho-beta-D-ribosylamine in the cytosol. amidophosphoribosyltransferase, encoded by ACPL_236.
- ATP C10H12N5O13P3 + gln-L + H2O + UTP C9H11N2O15P3 => ADP C10H12N5O10P2 + CTP C9H12N3O14P3 + glu-L + 2 H+ + Phosphate in the cytosol. CTP synthase, encoded by ACPL_6346.
- CTP C9H12N3O14P3 + 1,2-didodecanoyl-sn-glycerol 3-phosphate <=> CDP-1,2-didodecanoylglycerol + Diphosphate in the cytosol. CDP-diacylglycerol synthetase n-C12 0, encoded by ACPL_7257.
- CTP C9H12N3O14P3 + 1,2-dihexadec-9-enoyl-sn-glycerol 3-phosphate <=> CDP-1,2-dihexadec-9-enoylglycerol + Diphosphate in the cytosol. CDP-diacylglycerol synthetase n-C16 1, encoded by ACPL_7257.
- CTP C9H12N3O14P3 + H2O + H+ => Ammonium + UTP C9H11N2O15P3 in the cytosol. dCTP deaminase, encoded by ACPL_177.
- H2O + UTP C9H11N2O15P3 => Diphosphate + UMP C9H11N2O9P in the cytosol. dITP/XTP pyrophosphatase, encoded by ACPL_1172.
- ATP C10H12N5O13P3 + Ammonium + UTP C9H11N2O15P3 => ADP C10H12N5O10P2 + CTP C9H12N3O14P3 + 2 H+ + Phosphate in the cytosol. CTP synthase, encoded by ACPL_6346.
- FAD + pro-L <=> 1-Pyrroline-5-carboxylate + FADH2 in the cytosol. Proline dehydrogenase, encoded by ACPL_5475 or ACPL_7874.
- 1-Pyrroline-5-carboxylate + H+ + NADPH => NADP+ + pro-L in the cytosol. pyrroline-5-carboxylate reductase (proC), encoded by ACPL_1687.
- 1-Pyrroline-5-carboxylate + H+ + NADH => NAD+ + pro-L in the cytosol. pyrroline-5-carboxylate reductase (proC), encoded by ACPL_1687.
- O-Acetyl-L-serine + Thiosulfate => Acetate + slcys in the cytosol. cysteine synthase A (cysK), encoded by ACPL_952 or ACPL_952.
- Reduced FMN + Isethionate + O2 => FMN C17H19N4O9P + Glycolaldehyde + H2O + Sulfite in the cytosol. FMNH2-dependent monooxygenase, encoded by ACPL_2550.
- Ethanesulfonate + Reduced FMN + O2 => Acetaldehyde + FMN C17H19N4O9P + H2O + Sulfite in the cytosol. FMNH2-dependent monooxygenase (ethanesulfonate), encoded by ACPL_2550.
- Reduced FMN + O2 + Sulfoacetate => FMN C17H19N4O9P + Glyoxylate + H2O + Sulfite in the cytosol. FMNH2-dependent monooxygenase (sulfoacetate), encoded by ACPL_2550.
- Reduced FMN + O2 + Taurine => Aminoacetaldehyde C2H5NO + FMN C17H19N4O9P + H2O + Sulfite in the cytosol. FMN-dependent monooxygenase taurine, encoded by ACPL_2550 or ACPL_2785.
- Reduced FMN + Hexanesulfonate + O2 => FMN C17H19N4O9P + H2O + Hexanal + Sulfite in the cytosol. FMN-dependent monooxygenase hexanesulfonate, encoded by ACPL_2550 or ACPL_2785.
- ATP C10H12N5O13P3 + Alpha-D-Ribose 5-phosphate <=> AMP C10H12N5O7P + 5-Phospho-alpha-D-ribose 1-diphosphate in the cytosol. ATP D-ribose-5-phosphate pyrophosphotransferase, encoded by ACPL_6739 or ACPL_7788.
- Adenine + 5-Phospho-alpha-D-ribose 1-diphosphate => AMP C10H12N5O7P + Diphosphate in the cytosol. hypoxanthine phosphoribosyltransferase/xanthine phosphoribosyltransferase, encoded by ACPL_6529.
- 5-Phospho-alpha-D-ribose 1-diphosphate + Xanthine => Diphosphate + Xanthosine 5'-phosphate in the cytosol. hypoxanthine phosphoribosyltransferase/xanthine phosphoribosyltransferase, encoded by ACPL_8091.
- ATP C10H12N5O13P3 + Ammonium + Xanthosine 5'-phosphate => AMP C10H12N5O7P + GMP C10H12N5O8P + H+ + Diphosphate in the cytosol. xanthosine-5'-phosphate:ammonia ligase (AMP-forming), encoded by ACPL_873.
- H2O + Xanthosine 5'-phosphate => H+ + Phosphate + Xanthosine in the cytosol. Xanthosine 5'-phosphate phosphohydrolase, encoded by ACPL_680 or ACPL_888.
- H2O + Xanthosine => rib-D + Xanthine in the cytosol. Xanthosine ribohydrolase, encoded by ACPL_5014.
- ATP C10H12N5O13P3 + rib-D => ADP C10H12N5O10P2 + Alpha-D-Ribose 5-phosphate in the cytosol. ATP:D-ribose 5-phosphotransferase, encoded by ACPL_7406.
- H2O + NAD+ + Xanthine <=> H+ + NADH + Urate in the cytosol. xanthine NAD oxidoreductase, encoded by ACPL_2776.
- Orotate + 5-Phospho-alpha-D-ribose 1-diphosphate <=> Orotidine 5'-phosphate + Diphosphate in the cytosol. Orotidine-5'-phosphate pyrophosphate phosphoribosyltransferase, encoded by ACPL_8120.
- H+ + Orotidine 5'-phosphate => CO2 + UMP C9H11N2O9P in the cytosol. Orotidine-5'-phosphate carboxy-lyase, encoded by ACPL_6471.
- Cytosine + Alpha-D-Ribose 1-phosphate => cytidine + H+ + Phosphate in the cytosol. pyrimidine-nucleoside phosphorylase, encoded by ACPL_7767.
- Adenosyl-cobyric acid + 1-Aminopropan-2-ol + ATP C10H12N5O13P3 => Adenosyl cobinamide + ADP C10H12N5O10P2 + H+ + Phosphate in the cytosol. adenosylcobyric acid:(R)-1-aminopropan-2-ol ligase (ADP-forming), encoded by ACPL_1292.
- Adenosyl-cobyric acid + D-1-Aminopropan-2-ol O-phosphate + ATP C10H12N5O13P3 => Adenosyl cobinamide phosphate + ADP C10H12N5O10P2 + 2 H+ + Phosphate in the cytosol. adenosylcobyric acid:(R)-1-aminopropan-2-yl phosphate ligase, encoded by ACPL_1292.
- Cobalt-precorrin 5 + H2O => Acetaldehyde + copre5b + H+ in the cytosol. cobalt-precorrin 5A acylhydrolase, encoded by ACPL_5301.
- H+ + Precorrin 8 <=> Hydrogenobyrinate in the cytosol. Precorrin 8X 11 12-methylmutase, encoded by ACPL_6900.
- H+ + NADH + O2 + Precorrin 3 A <=> H2O + NAD+ + Precorrin 3B in the cytosol. Precorrin 3A Oxygen <=> Precorrin 3B, encoded by ACPL_6899.
- NADP+ + Precorrin 6B <=> H+ + NADPH + Precorrin 6A in the cytosol. precorrin-6Y NADP oxidoreductase, encoded by ACPL_6995.
- ala-L + H+ + Pimeloyl-CoA <=> 8-Amino-7-oxononanoate + CO2 + CoA in the cytosol. 6-Carboxyhexanoyl-CoA L-alanine C-carboxyhexanoyltransferase, encoded by ACPL_7029 or ACPL_7042.
- ala-L + piacp => 8-Amino-7-oxononanoate + Acyl carrier Protein + CO2 in the cytosol. 8-amino-7-oxononanoate synthase, encoded by ACPL_7029.
- thr-L => 2-Oxobutanoate + Ammonium in the cytosol. L-threonine ammonia-lyase, encoded by ACPL_1554 or ACPL_7160 or ACPL_7160.
- his-L => Ammonium + Urocanate in the cytosol. L-Histidine ammonia-lyase, encoded by ACPL_1173.
- H2O + Urocanate => 4-Imidazolone-5-propanoate in the cytosol. urocanate hydratase, encoded by ACPL_1177.
- 4-Imidazolone-5-propanoate + H2O => N-Formimidoyl-L-glutamate in the cytosol. imidazolonepropionase, encoded by ACPL_1174.
- N-Formimidoyl-L-glutamate + H2O <=> N-Formyl-L-glutamate + Ammonium in the cytosol. N-Formimino-L-glutamate iminohydrolase, encoded by ACPL_1175.
- Indole + ser-L => H2O + trp-L in the cytosol. L-Serine hydro-lyase adding indoleglycerol-phosphate, encoded by (ACPL_1807 and ACPL_1808) or (ACPL_3021 and ACPL_3022).
- O2 + trp-L => L Formylkynurenine in the cytosol. L-tryptophan oxygen 2 3-oxidoreductase decyclizing, encoded by ACPL_6832.
- NAD+ + Sedoheptulose 7-phosphate => 25evne + 2 H+ + NADH + Phosphate in the cytosol. 2-epi-5-epi-valiolone synthase, encoded by ACPL_3680.
- 25evne + ATP C10H12N5O13P3 => 25evne7p + ADP C10H12N5O10P2 + H+ in the cytosol. 2-epi-5-epi-valiolone 7-kinase, encoded by ACPL_3676.
- 25evne7p => 5evne7p in the cytosol. 2-epi-5-epi-valiolone-7-phosphate 2-epimerase, encoded by ACPL_3679.
- 5evne7p + H+ + NADH => 5evlol7p + NAD+ in the cytosol. cyclitol dehydrogenase, encoded by ACPL_3677.
- 5evlol7p + 2 H+ => 1evnol7p + H2O in the cytosol. cyclitol oxidoreductase, encoded by ACPL_3678.
- 1evnol7p + ATP C10H12N5O13P3 => 1evnol17p + ADP C10H12N5O10P2 in the cytosol. 1-epi-valienol-7-phosphate 1-kinase, encoded by ACPL_3668.
- 1evnol17p + ATP C10H12N5O13P3 + H2O => H+ + ndpvnol7p + Phosphate in the cytosol. 1-epi-valienol-1,7-bisphosphate-1-adenylyltransferase, encoded by ACPL_3670.
- H2O + IMP C10H11N4O8P + NAD+ => H+ + NADH + Xanthosine 5'-phosphate in the cytosol. IMP dehydrogenase (guaB), encoded by ACPL_869.
- H2O + IMP C10H11N4O8P => H+ + Inosine + Phosphate in the cytosol. Inosine 5'-monophosphate phosphohydrolase, encoded by ACPL_680 or ACPL_888.
- Adenosine + H2O + H+ => Inosine + Ammonium in the cytosol. Adenosine aminohydrolase, encoded by ACPL_5523 or ACPL_6558 or ACPL_7764.
- Adenosine + ATP C10H12N5O13P3 <=> ADP C10H12N5O10P2 + AMP C10H12N5O7P in the cytosol. ATP adenosine 5'-phosphotransferase, encoded by ACPL_1638.
- Adenosine + H2O => Adenine + rib-D in the cytosol. Adenosine ribohydrolase, encoded by ACPL_5014.
- Farnesyl diphosphate + 8 Isopentenyl diphosphate <=> 8 Diphosphate + Undecaprenyl diphosphate in the cytosol. undecaprenyl diphosphate synthase, encoded by ACPL_1421.
- H2O + Undecaprenyl diphosphate => H+ + Phosphate + Undecaprenyl phosphate in the cytosol. Undecaprenyl-diphosphate phosphohydrolase, encoded by ACPL_3286 or ACPL_4305.
- 1-hydroxy-2-methyl-2-(E)-butenyl 4-diphosphate + H+ + NADH => Dimethylallyl diphosphate + H2O + NAD+ in the cytosol. 4-hydroxy-3-methylbut-2-enyl diphosphate reductase, encoded by ACPL_7699.
- H2O + L-Histidinol phosphate => H+ + L-Histidinol + Phosphate in the cytosol. L-Histidinol-phosphate phosphohydrolase, encoded by ACPL_4378 or ACPL_5214 or ACPL_7574.
- H2O + L-Histidinol + 2 NAD+ => 3 H+ + his-L + 2 NADH in the cytosol. histidinol dehydrogenase (hisD), encoded by ACPL_1779.
- ATP C10H12N5O13P3 + CoA + H+ + Hexadecanoate (n-C16:0) => AMP C10H12N5O7P + Palmitoyl-CoA (n-C16:0CoA) + Diphosphate in the cytosol. Palmitate CoA ligase AMP-forming, encoded by ACPL_1791 or ACPL_1985 or ACPL_3118 or ACPL_3119 or ACPL_4110 or ACPL_1014 or ACPL_4131 or ACPL_4548 or ACPL_7673 or ACPL_5216 or ACPL_5507 or ACPL_5737 or (ACPL_6079 and ACPL_6080) or ACPL_6139 or ACPL_6156 or (ACPL_6192 and ACPL_6194) or ACPL_6244 or ACPL_6317 or ACPL_7673 or ACPL_7867 or ACPL_1013 or ACPL_1014 or ACPL_1021 or ACPL_1024.
- 1-hexadecanoyl-sn-glycerol 3-phosphate + Palmitoyl-CoA (n-C16:0CoA) => CoA + 1,2-dihexadecanoyl-sn-glycerol 3-phosphate in the cytosol. palmitoyl-1-acylglycerol-3-phosphate O-acyltransferase, encoded by ACPL_1367 or ACPL_1680 or ACPL_4344 or ACPL_6459 or ACPL_7339 or ACPL_7542 or ACPL_7622.
- 1-Acyl-sn-glycero-3-phosphoethanolamine (n-C16:0) + H2O <=> Sn-Glycero-3-phosphoethanolamine + H+ + Hexadecanoate (n-C16:0) in the cytosol. Lysophospholipase L1 2-acylglycerophosphoethanolamine n-C16 0 periplasm, encoded by ACPL_1289 or ACPL_6313.
- 1-Acyl-sn-glycero-3-phosphoethanolamine (n-C14:0) + H2O <=> Sn-Glycero-3-phosphoethanolamine + H+ + Tetradecanoate (n-C14:0) in the cytosol. Lysophospholipase L1 2-acylglycerophosphoethanolamine n-C14 0 periplasm, encoded by ACPL_1289 or ACPL_6313.
- 1-Acyl-sn-glycero-3-phosphoethanolamine (n-C14:1) + H2O <=> Sn-Glycero-3-phosphoethanolamine + H+ + Tetradecenoate (n-C14:1) in the cytosol. Lysophospholipase L1 2-acylglycerophosphoethanolamine n-C14 1 periplasm, encoded by ACPL_1289 or ACPL_6313.
- 2-Acyl-sn-glycero-3-phosphoethanolamine (n-C14:0) + H2O <=> Sn-Glycero-3-phosphoethanolamine + H+ + Tetradecanoate (n-C14:0) in the cytosol. Lysophospholipase L2 2-acylglycerophosphoethanolamine n-C14 0, encoded by ACPL_1289 or ACPL_6313.